KBase model GCF_000175575.2: Streptomycin biosynthesis
Organism: Acidithiobacillus caldus ATCC 51756
5 reactions and 6 genes.
The model file names no subsystems; reactions are grouped by the subsystem or pathway that their identifiers have in BiGG, VMH, KEGG or MetaCyc, so a group may be only a fragment of its pathway.

reaction | equation | compartment | EC | gene rule | PMID
rxn01675_c0: dTTP:alpha-D-glucose-1-phosphate thymidylyltransferase | Glucose-1-phosphate + TTP ⇌ PPi + dTDPglucose | cytosol | 2.7.7.24 | ACAty_RS02115 | -
rxn01997_c0: dTDPglucose 4,6-hydro-lyase | dTDPglucose → H2O + dTDP-4-oxo-6-deoxy-D-glucose | cytosol | 4.2.1.46 | ACAty_RS02090 | -
rxn02000_c0: dTDP-4-dehydro-6-deoxy-D-glucose 3,5-epimerase | dTDP-4-oxo-6-deoxy-D-glucose ⇌ dTDP-4-oxo-L-rhamnose | cytosol | 5.1.3.13 | ACAty_RS02110 | -
rxn02003_c0: dTDP-6-deoxy-L-mannose:NADP+ 4-oxidoreductase | NADP + dTDP-rhamnose ⇌ NADPH + H+ + dTDP-4-oxo-L-rhamnose | cytosol | 1.1.1.133 | ACAty_RS02095 | -
rxn00883_c0: 1D-myo-Inositol 3-phosphate phosphohydrolase | H2O + Inositol 3-phosphate → Phosphate + L-Inositol | cytosol | 3.1.3.25 | ACAty_RS00325 and ACAty_RS04015 | -

Genes: ACAty_RS02110, ACAty_RS02090, ACAty_RS02115, ACAty_RS00325, ACAty_RS04015, ACAty_RS02095